communityA_742823_3_modelXA_1297617_3_model (LuisSoares/MMinte): Reactions with no subsystem (part 4 of 11)
Organism: Sutterella wadsworthensis 2_1_59BFAA
1970 reactions and 1198 genes.

497. 2C methyl D erythritol 2 4 cyclodiphosphate dehydratase
   NADH + H + 2 C methyl D erythritol2 4 cyclodiphosphate → H2O + NAD + 1 Hydroxy 2 methyl 2 butenyl 4 diphosphate  (cytosol_0)
   Genes: fig|742823.3.peg.333

498. dimethyallyl diphosphate NADP oxidoreductase
   NADPH + H + 1 Hydroxy 2 methyl 2 butenyl 4 diphosphate → H2O + NADP + DMAPP  (cytosol_0)
   Genes: RefSeq.742823.3.ADMG01000035.CDS.48500.49441.fwd or (fig|742823.3.peg.1486)

499. dimethylallyl diphosphate leachianone G 2 dimethylallyltransferase
   DMAPP + Leachianone G ⇌ PPi + H + Sophoraflavanone G  (cytosol_0)
   Genes: (fig|742823.3.peg.1720) or RefSeq.742823.3.ADMG01000037.CDS.105057.106016.fwd

500. GPPSYN RXN
   Isopentenyldiphosphate + DMAPP → PPi + H + Geranyldiphosphate  (cytosol_0)
   Genes: (fig|742823.3.peg.1679) and (fig|742823.3.peg.1679) and (fig|742823.3.peg.1679) and ((fig|742823.3.peg.1598) or (fig|742823.3.peg.1679))

501. Geranyl diphosphate isopentenyl diphosphate geranyltrans transferase
   Isopentenyldiphosphate + Geranyldiphosphate → PPi + H + Farnesyldiphosphate  (cytosol_0)
   Genes: ((fig|742823.3.peg.1679) and (fig|742823.3.peg.1679) and (fig|742823.3.peg.1679) and ((fig|742823.3.peg.1598) or (fig|742823.3.peg.1679))) or ((fig|742823.3.peg.1598) or (fig|742823.3.peg.1679))

502. trans trans Farnesyl diphosphate isopentenyl diphosphate farnesyltranstransferase
   Isopentenyldiphosphate + Farnesyldiphosphate → PPi + H + Geranylgeranyl diphosphate  (cytosol_0)
   Genes: (fig|742823.3.peg.1679) or (fig|742823.3.peg.1679)

503. geranylgeranyl diphosphate isopentenyl diphosphate transtransferase
   Isopentenyldiphosphate + Geranylgeranyl diphosphate → PPi + H + pendp  (cytosol_0)
   Genes: fig|742823.3.peg.1679

504. R05613
   Isopentenyldiphosphate + pendp → PPi + H + all trans Hexaprenyl diphosphate  (cytosol_0)
   Genes: fig|742823.3.peg.1679

505. R05612
   Isopentenyldiphosphate + all trans Hexaprenyl diphosphate → PPi + H + all trans Heptaprenyl diphosphate  (cytosol_0)
   Genes: fig|742823.3.peg.1679

506. R05611
   Isopentenyldiphosphate + all trans Heptaprenyl diphosphate → PPi + H + Farnesylfarnesylgeraniol  (cytosol_0)
   Genes: fig|742823.3.peg.1679

507. 1 4 dihydroxy 2 naphthoate octaprenyltransferase
   1 4 Dihydroxy 2 naphthoate + Farnesylfarnesylgeraniol → CO2 + PPi + 2 Demethylmenaquinol 8  (cytosol_0)
   Genes: RefSeq_._742823_._3_._ADMG01000017_._CDS_._134533_._135444_._fwd

508. all trans octaprenyl diphosphate 4 hydroxybenzoate 3 octaprenyltransferase
   4 Hydroxybenzoate + Farnesylfarnesylgeraniol → PPi + H + 3 Octaprenyl 4 hydroxybenzoate  (cytosol_0)
   Genes: unknown gene

509. 3 octaprenyl 4 hydroxybenzoate carboxy lyase
   H + 3 Octaprenyl 4 hydroxybenzoate → CO2 + 2 Octaprenylphenol  (cytosol_0)
   Genes: unknown gene

510. 2 octaprenylphenol hydroxylase
   O2 + 2 2 Octaprenylphenol → 2 2 Octaprenyl 6 hydroxyphenol  (cytosol_0)
   Genes: unknown gene

511. S adenosyl L methionine 3 all trans octaprenylbenzene 1 2 diol 2 O methyltransferase
   S Adenosyl L methionine + 2 Octaprenyl 6 hydroxyphenol → S Adenosyl homocysteine + H + 2 Octaprenyl 6 methoxyphenol  (cytosol_0)
   Genes: unknown gene

512. 2 octaprenyl 6 methoxyphenol hydroxylase
   O2 + 2 Octaprenyl 6 methoxyphenol → H2O + 2 Octaprenyl 6 methoxy 1 4 benzoquinone  (cytosol_0)
   Genes: unknown gene

513. modelA_rxn03397_c0
   S Adenosyl L methionine + 2 Octaprenyl 6 methoxy 1 4 benzoquinone → S Adenosyl homocysteine + H + 2 Octaprenyl 3 methyl 6 methoxy 1 4 benzoquinone  (cytosol_0)
   Genes: unknown gene

514. 2 Octaprenyl 3 methyl 6 methoxy 1 4 benzoquinone NADPH2 oxygen oxidoreductase
   NADPH + O2 + H + 2 Octaprenyl 3 methyl 6 methoxy 1 4 benzoquinone → H2O + NADP + 2 Octaprenyl 3 methyl 5 hydroxy 6 methoxy 1 4 benzoquinone  (cytosol_0)
   Genes: unknown gene

515. R05614
   S Adenosyl L methionine + 2 Octaprenyl 3 methyl 5 hydroxy 6 methoxy 1 4 benzoquinone → S Adenosyl homocysteine + H + Ubiquinone 8  (cytosol_0)
   Genes: unknown gene

516. Farnesyl diphosphate Isopentenyl diphosphate farnesyl cistransferase
   Isopentenyldiphosphate + Farnesyldiphosphate → PPi + H + trans trans cis Geranylgeranyl diphosphate  (cytosol_0)
   Genes: fig|742823.3.peg.1100

517. 2 Isopentenyl diphosphate ATP delta2 isopentenyltransferase
   ATP + DMAPP ⇌ PPi + H + Isopentenyl ATP  (cytosol_0)
   Genes: RefSeq.742823.3.ADMG01000058.CDS.70483.71337.fwd or (fig|742823.3.peg.2359)

518. 2 Isopentenyl diphosphate ADP delta2 isopentenyltransferase
   ADP + DMAPP ⇌ PPi + H + Isopentenyl ADP  (cytosol_0)
   Genes: RefSeq.742823.3.ADMG01000058.CDS.70483.71337.fwd or (fig|742823.3.peg.2359)

519. dimethylallyl diphosphate naringenin 8 dimethylallyltransferase
   DMAPP + Naringenin ⇌ PPi + H + Flavaprenin  (cytosol_0)
   Genes: fig|742823.3.peg.661

520. R08210
   NADH + H + 1 Hydroxy 2 methyl 2 butenyl 4 diphosphate → H2O + NAD + DMAPP  (cytosol_0)
   Genes: RefSeq.742823.3.ADMG01000035.CDS.48500.49441.fwd or (fig|742823.3.peg.1486)

521. isopentenyl diphosphate NAD oxidoreductase
   NADH + H + 1 Hydroxy 2 methyl 2 butenyl 4 diphosphate → H2O + NAD + Isopentenyldiphosphate  (cytosol_0)
   Genes: RefSeq.742823.3.ADMG01000035.CDS.48500.49441.fwd or (fig|742823.3.peg.1486)

522. isopentenyl diphosphate NADP oxidoreductase
   NADPH + H + 1 Hydroxy 2 methyl 2 butenyl 4 diphosphate → H2O + NADP + Isopentenyldiphosphate  (cytosol_0)
   Genes: RefSeq.742823.3.ADMG01000035.CDS.48500.49441.fwd or (fig|742823.3.peg.1486)

523. hydrogen carbonate L glutamine amido ligase ADP forming carbamate phosphorylating
   H2O + 2 ATP + L Glutamine + H2CO3 → 2 ADP + Phosphate + L Glutamate + 2 H + Carbamoylphosphate  (cytosol_0)
   Genes: (fig|742823.3.peg.2351) and ((fig|742823.3.peg.2353) or RefSeq.742823.3.ADMG01000058.CDS.62965.66189.fwd)

524. Carbon dioxide ammonia ligase ADP forming carbamate phosphorylating
   H2O + 2 ATP + CO2 + NH3 ⇌ 2 ADP + Phosphate + 3 H + Carbamoylphosphate  (cytosol_0)
   Genes: (fig|742823.3.peg.1531) or RefSeq.742823.3.ADMG01000035.CDS.104355.106010.fwd

525. carbamoyl phosphate N2 acetyl L ornithine carbamoyltransferase
   Carbamoylphosphate + N Acetylornithine → Phosphate + H + N Acetyl L citrulline  (cytosol_0)
   Genes: (fig|742823.3.peg.1713) or RefSeq.742823.3.ADMG01000037.CDS.95700.97688.fwd

526. Carbamoyl phosphate L ornithine carbamoyltransferase
   Ornithine + Carbamoylphosphate → Phosphate + H + Citrulline  (cytosol_0)
   Genes: (fig|742823.3.peg.2301) or RefSeq.742823.3.ADMG01000058.CDS.8503.9411.fwd

527. Pyridoxal 5 phosphate synthase
   L Glutamine + Glyceraldehyde3 phosphate + D Ribulose5 phosphate → 3 H2O + Phosphate + Pyridoxal phosphate + L Glutamate + H  (cytosol_0)
   Genes: unknown gene

528. ATP pyridoxal 5 phosphotransferase
   ATP + Pyridoxal ⇌ ADP + Pyridoxal phosphate + H  (cytosol_0)
   Genes: (fig|742823.3.peg.1902) or RefSeq.742823.3.ADMG01000041.CDS.39616.40500.rev

529. L tyrosine phenol lyase deaminating pyruvate forming
   H2O + L Tyrosine → NH3 + Pyruvate + Phenol  (cytosol_0)
   Genes: unknown gene

530. N2 D 1 carboxylethyl L lysine NADP oxidoreductase L lysine forming
   H2O + NADP + Lysopine ⇌ NADPH + Pyruvate + L Lysine + H  (cytosol_0)
   Genes: RefSeq.742823.3.ADMG01000022.CDS.1431.2234.rev or (fig|742823.3.peg.859)

531. 2 dehydro 3 deoxy D galactonate 6 phosphate D glyceraldehyde 3 phosphate lyase pyruvate forming
   2 Dehydro 3 deoxy D galactonate 6 phosphate ⇌ Pyruvate + Glyceraldehyde3 phosphate  (cytosol_0)
   Genes: (fig|742823.3.peg.603) or RefSeq.742823.3.ADMG01000017.CDS.73431.73832.fwd

532. 3 mercaptopyruvate cyanide sulfurtransferase
   HCN + Mercaptopyruvate ⇌ Pyruvate + H + Thiocyanate  (cytosol_0)
   Genes: (fig|742823.3.peg.1009) or RefSeq.742823.3.ADMG01000027.CDS.58201.59154.fwd

533. N6 D Biotinyl L lysine amidohydrolase
   H2O + Biocytin ⇌ L Lysine + BIOT  (cytosol_0)
   Genes: fig|742823.3.peg.2277

534. meso 2 6 diaminoheptanedioate carboxy lyase L lysine forming
   H + meso 2 6 Diaminopimelate ⇌ CO2 + L Lysine  (cytosol_0)
   Genes: RefSeq.742823.3.ADMG01000019.CDS.18624.19904.rev or (fig|742823.3.peg.776)

535. Biotin apo propionyl CoA carbon dioxide ligase ADP forming
   ATP + BIOT + Apo propionyl CoA carboxylase ATP hydrolysing ⇌ PPi + AMP + H + Holo propionyl CoA carboxylase ATP hydrolysing  (cytosol_0)
   Genes: RefSeq_._742823_._3_._ADMG01000037_._CDS_._83237_._84595_._rev

536. Biotin amide amidohydrolase
   H2O + Biotin amide ⇌ NH3 + BIOT  (cytosol_0)
   Genes: fig|742823.3.peg.2277

537. 4 hydroxybenzoate carboxy lyase phenol forming
   H + 4 Hydroxybenzoate ⇌ CO2 + Phenol  (cytosol_0)
   Genes: fig|742823.3.peg.138

538. Coproporphyrinogen oxygen oxidoreductasedecarboxylating
   2 H2O + 2 CO2 + ProtoporphyrinogenIX → O2 + 2 H + CoproporphyrinogenIII  (cytosol_0)
   Genes: unknown gene

539. Uroporphyrinogen III carboxy lyase
   4 H + UroporphyrinogenIII ⇌ 4 CO2 + CoproporphyrinogenIII  (cytosol_0)
   Genes: fig|742823.3.peg.692

540. L histidine ammonia lyase urocanate forming
   L Histidine → NH3 + Urocanate  (cytosol_0)
   Genes: fig|742823.3.peg.854

541. 4 5 Dihydro 4 oxo 5 imidazolepropanoate hydro lyase
   H + 4 Imidazolone 5 propanoate ⇌ H2O + Urocanate  (cytosol_0)
   Genes: RefSeq_._742823_._3_._ADMG01000044_._CDS_._20156_._21049_._rev

542. L Histidinol NAD oxidoreductase
   H2O + 2 NAD + L Histidinol ⇌ 2 NADH + 3 H + L Histidine  (cytosol_0)
   Genes: (fig|742823.3.peg.1055) or RefSeq.742823.3.ADMG01000028.CDS.37960.39276.rev

543. L threonine NAD oxidoreductase
   NAD + L Threonine ⇌ NADH + H + L 2 Amino acetoacetate  (cytosol_0)
   Genes: (fig|742823.3.peg.341) or (fig|742823.3.peg.341)

544. 2 methyl 4 amino 5 hydroxymethylpyrimidine diphosphate 4 methyl 5 2 phosphoethyl thiazole 2 methyl 4 aminopyridine 5 methenyltransferase
   4 Methyl 5 2 phosphoethyl thiazole + 4 Amino 2 methyl 5 diphosphomethylpyrimidine ⇌ PPi + Thiamine phosphate  (cytosol_0)
   Genes: fig|742823.3.peg.1739

545. ATP thiamin phosphate phosphotransferase
   ATP + H + Thiamine phosphate ⇌ ADP + TPP  (cytosol_0)
   Genes: (fig|742823.3.peg.1641) or RefSeq.742823.3.ADMG01000037.CDS.17475.18470.fwd

546. ATP 4 methyl 5 2 hydroxyethyl thiazole 2 phosphotransferase
   ATP + 4 Methyl 5 2 hydroxyethyl thiazole ⇌ ADP + H + 4 Methyl 5 2 phosphoethyl thiazole  (cytosol_0)
   Genes: (fig|742823.3.peg.1740) or RefSeq.742823.3.ADMG01000037.CDS.126100.126939.rev

547. O3 acetyl L serine hydrogen sulfide 2 amino 2 carboxyethyltransferase
   H2S + O Acetyl L serine → Acetate + L Cysteine  (cytosol_0)
   Genes: fig|742823.3.peg.1425

548. prephenate hydro lyase decarboxylating phenylpyruvate forming
   H + Prephenate ⇌ H2O + CO2 + Phenylpyruvate  (cytosol_0)
   Genes: (fig|742823.3.peg.2116) or (fig|742823.3.peg.2330)

549. menaquinone biosynthesis protein related
   2 Oxoglutarate + H + Isochorismate → CO2 + Pyruvate + SHCHC  (cytosol_0)
   Genes: unknown gene

550. 1R 6R 6 hydroxy 2 succinylcyclohexa 2 4 diene 1 carboxylate hydrolyase 2 succinylbenzoate forming
   SHCHC → H2O + Succinylbenzoate  (cytosol_0)
   Genes: unknown gene

551. O Succinylbenzoate CoA ligase AMP forming
   ATP + CoA + Succinylbenzoate → PPi + AMP + H + Succinylbenzoyl CoA  (cytosol_0)
   Genes: unknown gene

552. O Succinylbenzoyl CoA 1 4 dihydroxy 2 naphthoate lyase
   Succinylbenzoyl CoA → CoA + 1 4 Dihydroxy 2 naphthoate  (cytosol_0)
   Genes: fig|742823.3.peg.2253

553. R06858
   1 4 Dihydroxy 2 naphthoate + Phytyl diphosphate → CO2 + PPi + 2 H + Demethylphylloquinone  (cytosol_0)
   Genes: RefSeq_._742823_._3_._ADMG01000017_._CDS_._134533_._135444_._fwd

554. 4 2 carboxyphenyl 4 oxobutanoyl CoA dehydratase cyclizing
   H + Succinylbenzoyl CoA → H2O + 1 4 Dihydroxy 2 naphthoyl CoA  (cytosol_0)
   Genes: fig|742823.3.peg.2253

555. inosine 5 phosphate NADP oxidoreductase aminating
   NADPH + 2 H + GMP → NADP + NH3 + IMP  (cytosol_0)
   Genes: fig|742823.3.peg.775

556. Inosine 5 monophosphate phosphohydrolase
   H2O + IMP → Phosphate + Inosine  (cytosol_0)
   Genes: fig|742823.3.peg.665

557. IMP 1 2 hydrolase decyclizing
   H2O + IMP ⇌ FAICAR  (cytosol_0)
   Genes: (fig|742823.3.peg.492) and (fig|742823.3.peg.492)

558. IMP NAD oxidoreductase
   H2O + NAD + IMP ⇌ NADH + H + XMP  (cytosol_0)
   Genes: RefSeq.742823.3.ADMG01000002.CDS.67970.69436.fwd or (fig|742823.3.peg.67)

559. Xanthosine 5 phosphate phosphohydrolase
   H2O + XMP → Phosphate + Xanthosine  (cytosol_0)
   Genes: fig|742823.3.peg.665

560. Guanosine aminohydrolase
   H2O + H + Guanosine ⇌ NH3 + Xanthosine  (cytosol_0)
   Genes: fig|742823.3.peg.1049

561. Guanosine 5 monophosphate phosphohydrolase
   H2O + GMP → Phosphate + Guanosine  (cytosol_0)
   Genes: fig|742823.3.peg.665

562. ATP GMP phosphotransferase
   ATP + H + GMP ⇌ ADP + GDP  (cytosol_0)
   Genes: ((fig|742823.3.peg.1778) or RefSeq.742823.3.ADMG01000037.CDS.172444.173091.rev) or ((fig|742823.3.peg.1778) or RefSeq.742823.3.ADMG01000037.CDS.172444.173091.rev)

563. D Glucosamine 1 phosphate 1 6 phosphomutase
   D Glucosamine1 phosphate ⇌ D Glucosamine phosphate  (cytosol_0)
   Genes: (fig|742823.3.peg.2360) or RefSeq.742823.3.ADMG01000058.CDS.71361.72707.fwd

564. 2 Formamido N1 5 phosphoribosylacetamidine cyclo ligase ADP forming
   ATP + 5 Phosphoribosylformylglycinamidine ⇌ ADP + Phosphate + H + AIR  (cytosol_0)
   Genes: ((fig|742823.3.peg.1722) or RefSeq.742823.3.ADMG01000037.CDS.107784.108812.rev) or ((fig|742823.3.peg.1722) or RefSeq.742823.3.ADMG01000037.CDS.107784.108812.rev)

565. 4 amino 5 hydroxymethyl 2 methylpyrimidine synthetase
   H2O + AIR ⇌ 0.5 O2 + Phosphate + H + Glycolaldehyde + Toxopyrimidine  (cytosol_0)
   Genes: fig|742823.3.peg.2305

566. 2 amino 4 hydroxy 6 D erythro 1 2 3 trihydroxypropyl 7 8 dihydropteridine glycolaldehyde lyase
   Dihydroneopterin ⇌ Glycolaldehyde + 6 hydroxymethyl dihydropterin  (cytosol_0)
   Genes: (fig|742823.3.peg.603) or RefSeq.742823.3.ADMG01000017.CDS.73431.73832.fwd

567. hydroxypyruvate carboxy lyase glycolaldehyde forming
   H + Hydroxypyruvate ⇌ CO2 + Glycolaldehyde  (cytosol_0)
   Genes: fig|742823.3.peg.1405

568. ATP 2 amino 4 hydroxy 6 hydroxymethyl 7 8 dihydropteridine 6 pyrophosphotransferase
   ATP + 6 hydroxymethyl dihydropterin ⇌ AMP + H + 2 Amino 4 hydroxy 6 hydroxymethyl 7 8 dihydropteridinediphosphate  (cytosol_0)
   Genes: RefSeq.742823.3.ADMG01000037.CDS.111925.112434.fwd or (fig|742823.3.peg.1726)

569. 2 amino 4 hydroxy 6 hydroxymethyl 7 8 dihydropteridine diphosphate 4 aminobenzoate 2 amino 4 hydroxydihydropteridine 6 methenyltransferase
   ABEE + 2 Amino 4 hydroxy 6 hydroxymethyl 7 8 dihydropteridinediphosphate → PPi + H + Dihydropteroate  (cytosol_0)
   Genes: (RefSeq.742823.3.ADMG01000058.CDS.70483.71337.fwd or (fig|742823.3.peg.2359)) or RefSeq.742823.3.ADMG01000040.CDS.9291.10547.fwd

570. 2 amino 4 hydroxy 6 hydroxymethyl 7 8 dihydropteridine 4 aminobenzoate 2 amino 4 hydroxydihydropteridine 6 methenyltransferase
   ABEE + 6 hydroxymethyl dihydropterin ⇌ H2O + Dihydropteroate  (cytosol_0)
   Genes: (RefSeq.742823.3.ADMG01000058.CDS.70483.71337.fwd or (fig|742823.3.peg.2359)) or RefSeq.742823.3.ADMG01000040.CDS.9291.10547.fwd

571. ATP 4 amino 5 hydroxymethyl 2 methylpyrimidine 5 phosphotransferase
   ATP + Toxopyrimidine ⇌ ADP + H + 4 Amino 5 phosphomethyl 2 methylpyrimidine  (cytosol_0)
   Genes: fig|742823.3.peg.510

572. ATP 4 amino 2 methyl 5 phosphomethylpyrimidine phosphotransferase
   ATP + H + 4 Amino 5 phosphomethyl 2 methylpyrimidine ⇌ ADP + 4 Amino 2 methyl 5 diphosphomethylpyrimidine  (cytosol_0)
   Genes: (fig|742823.3.peg.510) or RefSeq.742823.3.ADMG01000016.CDS.87219.88058.rev

573. N Formyl L kynurenine amidohydrolase
   H2O + N Formylkynurenine ⇌ Formate + H + L Kynurenine  (cytosol_0)
   Genes: fig|742823.3.peg.2309

574. Formate NAD oxidoreductase
   NAD + Formate → NADH + CO2  (cytosol_0)
   Genes: (fig|742823.3.peg.1551) or (fig|742823.3.peg.1552) or (fig|742823.3.peg.972) or (fig|742823.3.peg.1555)

575. 2 5 Diaminopyrimidine nucleoside triphosphate mutase
   2 5 Diaminopyrimidine nucleoside triphosphate ⇌ 2 5 Diamino 6 5 triphosphoryl 3 4 trihydroxy 2 oxopentyl amino 4 oxopyrimidine  (cytosol_0)
   Genes: (fig|742823.3.peg.728) or ((fig|742823.3.peg.2201) or (fig|742823.3.peg.2203) or (fig|742823.3.peg.2202))

576. 2 Amino 4 hydroxy 6 erythro 1 2 3 trihydroxypropyl dihydropteridine triphosphate hydrolase
   2 5 Diamino 6 5 triphosphoryl 3 4 trihydroxy 2 oxopentyl amino 4 oxopyrimidine → H2O + 7 8 Dihydroneopterin 3 triphosphate  (cytosol_0)
   Genes: (fig|742823.3.peg.728) or ((fig|742823.3.peg.2201) or (fig|742823.3.peg.2203) or (fig|742823.3.peg.2202))

577. 2 Amino 4 hydroxy 6 erythro 1 2 3 trihydroxypropyl dihydropteridine triphosphate phosphohydrolase alkaline optimum
   3 H2O + 7 8 Dihydroneopterin 3 triphosphate → 3 Phosphate + 3 H + Dihydroneopterin  (cytosol_0)
   Genes: fig|742823.3.peg.245

578. 5 amino 6 D ribitylaminouracil butanedionetransferase
   4 1 D Ribitylamino 5 aminouracil + 3 4 dihydroxy 2 butanone4 phosphate ⇌ 2 H2O + Phosphate + H + 6 7 Dimethyl 8 1 D ribityllumazine  (cytosol_0)
   Genes: (fig|742823.3.peg.1639) or RefSeq.742823.3.ADMG01000037.CDS.16339.16842.fwd

579. 6 7 Dimethyl 8 1 D ribityllumazine 6 7 dimethyl 8 1 D ribityllumazine 2 3 butanediyltransferase
   H + 2 6 7 Dimethyl 8 1 D ribityllumazine → Riboflavin + 4 1 D Ribitylamino 5 aminouracil  (cytosol_0)
   Genes: fig|742823.3.peg.1638

580. reduced riboflavin NAD oxidoreductase
   NADH + 2 H + Riboflavin ⇌ NAD + Reduced riboflavin  (cytosol_0)
   Genes: fig|742823.3.peg.1790

581. ATP riboflavin 5 phosphotransferase
   ATP + Riboflavin ⇌ ADP + FMN + H  (cytosol_0)
   Genes: (fig|742823.3.peg.1480) and (fig|742823.3.peg.1480)

582. ATP FMN adenylyltransferase
   ATP + FMN → PPi + FAD  (cytosol_0)
   Genes: (fig|742823.3.peg.1480) and (fig|742823.3.peg.1480)

583. ATP D ribulose 5 phosphotransferase
   ATP + D Ribulose ⇌ ADP + H + D Ribulose5 phosphate  (cytosol_0)
   Genes: (fig|742823.3.peg.1740) or RefSeq.742823.3.ADMG01000037.CDS.126100.126939.rev

584. D arabinose 5 phosphate aldose ketose isomerase
   D Ribulose5 phosphate → D Arabinose5 phosphate  (cytosol_0)
   Genes: unknown gene

585. uracil hydro lyase adding D ribose 5 phosphatepseudouridine 5 phosphate forming
   Uracil + ribose 5 phosphate → H2O + Pseudouridine 5 phosphate  (cytosol_0)
   Genes: (((fig|742823.3.peg.116) or RefSeq.742823.3.ADMG01000006.CDS.9810.10616.rev) and ((fig|742823.3.peg.1456) or RefSeq.742823.3.ADMG01000035.CDS.14973.15866.fwd)) or unknown genes and (fig|742823.3.peg.640) and (fig|742823.3.peg.121) and (fig|742823.3.peg.1451) and (fig|742823.3.peg.1546))

586. ATP D ribose 5 phosphotransferase
   ATP + D Ribose ⇌ ADP + H + ribose 5 phosphate  (cytosol_0)
   Genes: (fig|742823.3.peg.1179) or RefSeq.742823.3.ADMG01000031.CDS.52489.53490.fwd

587. ATP D ribose 5 phosphate diphosphotransferase
   ATP + ribose 5 phosphate ⇌ AMP + H + PRPP  (cytosol_0)
   Genes: (fig|742823.3.peg.563) or RefSeq.742823.3.ADMG01000017.CDS.33852.34811.fwd

588. Orotidine 5 phosphate diphosphate phospho alpha D ribosyl transferase
   PRPP + Orotate → PPi + H + Orotidylic acid  (cytosol_0)
   Genes: ((fig|742823.3.peg.642) or RefSeq.742823.3.ADMG01000028.CDS.14403.15077.fwd or RefSeq.742823.3.ADMG01000017.CDS.118057.118791.fwd or (fig|742823.3.peg.1029)) or ((fig|742823.3.peg.2180) or RefSeq.742823.3.ADMG01000006.CDS.3880.5382.rev or (fig|742823.3.peg.111))

589. orotidine 5 phosphate carboxy lyase UMP forming
   H + Orotidylic acid → CO2 + UMP  (cytosol_0)
   Genes: (fig|742823.3.peg.1646) or RefSeq.742823.3.ADMG01000037.CDS.22289.23101.rev

590. UMP diphosphate phospho alpha D ribosyltransferase
   Uracil + PRPP → PPi + H + UMP  (cytosol_0)
   Genes: ((fig|742823.3.peg.407) or RefSeq.742823.3.ADMG01000015.CDS.2727.3374.fwd) and unknown gene

591. N 5 Phospho D ribosylanthranilate pyrophosphate phosphoribosyl transferase
   Anthranilate + PRPP → PPi + H + N 5 phosphoribosyl anthranilate  (cytosol_0)
   Genes: fig|742823.3.peg.961

592. N 5 Phospho beta D ribosylanthranilate ketol isomerase
   N 5 phosphoribosyl anthranilate ⇌ 1 2 carboxyphenylamino 1 deoxyribulose 5 phosphate  (cytosol_0)
   Genes: fig|742823.3.peg.962

593. 5 fluorouridine monophosphate diphosphate phospho alpha D ribosyl transferase
   PRPP + 5 FU ⇌ PPi + 5 Fluorouridine monophosphate  (cytosol_0)
   Genes: (fig|742823.3.peg.2180) or RefSeq.742823.3.ADMG01000006.CDS.3880.5382.rev or (fig|742823.3.peg.111)

594. D erythrose 4 phosphate NAD oxidoreductase
   H2O + NAD + D Erythrose4 phosphate → NADH + 2 H + 4 Phosphoerythronate  (cytosol_0)
   Genes: fig|742823.3.peg.1714

595. L serine hydro lyase adding indole L tryptophan forming
   L Serine + indol → H2O + L Tryptophan  (cytosol_0)
   Genes: ((fig|742823.3.peg.964) and ((fig|742823.3.peg.963) or RefSeq.742823.3.ADMG01000027.CDS.6035.7270.fwd)) or (fig|742823.3.peg.773)

596. diacylglycerol kinase n C18 0
   ATP + 1 2 Diacyl sn glycerol dioctadecanoyl ⇌ ADP + 1 2 dioctadecanoyl sn glycerol 3 phosphate  (cytosol_0)
   Genes: fig|742823.3.peg.2318

597. CMP 3 deoxy D manno oct 2 ulosonate lipid IVA 3 deoxy D manno oct 2 ulosonate transferase
   CMP KDO + Lipid IVA ⇌ CMP + H + KDO lipid IVA  (cytosol_0)
   Genes: fig|742823.3.peg.511

598. 2 phospho D glycerate hydro lyase phosphoenolpyruvate forming
   2 Phospho D glycerate ⇌ H2O + Phosphoenolpyruvate  (cytosol_0)
   Genes: (fig|742823.3.peg.1533) or RefSeq.742823.3.ADMG01000035.CDS.107101.108390.fwd

599. Phosphoenolpyruvate UDP N acetyl D glucosamine 1 carboxyvinyl transferase
   UDP N acetylglucosamine + Phosphoenolpyruvate ⇌ Phosphate + UDP N acetylglucosamine enolpyruvate  (cytosol_0)
   Genes: (fig|742823.3.peg.788) or RefSeq.742823.3.ADMG01000019.CDS.27738.28991.fwd

600. UDP N acetylmuramate NADP oxidoreductase
   NADP + UDP MurNAc ⇌ NADPH + H + UDP N acetylglucosamine enolpyruvate  (cytosol_0)
   Genes: (fig|742823.3.peg.1601) or RefSeq.742823.3.ADMG01000035.CDS.192875.193906.fwd

601. Phosphoenolpyruvate 3 phosphoshikimate 5 O 1 carboxyvinyl transferase
   Phosphoenolpyruvate + 3 phosphoshikimate ⇌ Phosphate + 5 O 1 Carboxyvinyl 3 phosphoshikimate  (cytosol_0)
   Genes: fig|742823.3.peg.1864

602. ITP cytidine 5 phosphotransferase
   ITP + Cytidine ⇌ CMP + H + IDP  (cytosol_0)
   Genes: RefSeq.742823.3.ADMG01000058.CDS.42662.43333.fwd or (fig|742823.3.peg.2331)

603. ATP IDP phosphotransferase
   ATP + IDP ⇌ ADP + ITP  (cytosol_0)
   Genes: RefSeq.742823.3.ADMG01000010.CDS.12457.12882.fwd or (fig|742823.3.peg.330)

604. Ferredoxin NADP oxidoreductase
   NADP + H + Reducedferredoxin ⇌ NADPH + Oxidizedferredoxin  (cytosol_0)
   Genes: fig|742823.3.peg.1586

605. 3 aminopropanal NAD oxidoreductase
   NADH + 2 H + beta Alanine ⇌ H2O + NAD + 3 Aminopropanal  (cytosol_0)
   Genes: fig|742823.3.peg.1308

606. ATP adenosine 5 phosphotransferase
   ATP + Adenosine ⇌ ADP + AMP + H  (cytosol_0)
   Genes: (fig|742823.3.peg.1678) or RefSeq.742823.3.ADMG01000037.CDS.61319.61921.rev

607. S adenosyl L methionine uroporphyrin III C methyltransferase
   2 S Adenosyl L methionine + UroporphyrinogenIII → 2 S Adenosyl homocysteine + H + Precorrin 2  (cytosol_0)
   Genes: unknown gene

608. S Adenosyl L methionine uroporphyrin III C methyltransferase
   NAD + Precorrin 2 → NADH + 2 H + Sirohydrochlorin  (cytosol_0)
   Genes: unknown gene

609. S Adenosyl L methionine uroporphyrin III C methyltransferase
   Sirohydrochlorin + Fe2 → 2 H + Siroheme  (cytosol_0)
   Genes: unknown gene

610. ATP N acetyl L glutamate 5 phosphotransferase
   ATP + N Acetyl L glutamate ⇌ ADP + n acetylglutamyl phosphate  (cytosol_0)
   Genes: (RefSeq.742823.3.ADMG01000035.CDS.170939.171820.rev or (fig|742823.3.peg.1580)) or (RefSeq.742823.3.ADMG01000035.CDS.170939.171820.rev or (fig|742823.3.peg.1580))

611. N acetyl L glutamate 5 semialdehyde NADP 5 oxidoreductase phosphrylating
   NADPH + H + n acetylglutamyl phosphate → NADP + Phosphate + 2 Acetamido 5 oxopentanoate  (cytosol_0)
   Genes: RefSeq.742823.3.ADMG01000035.CDS.173136.174080.rev or (fig|742823.3.peg.1582)

612. D erythro 1 Imidazol 4 ylglycerol 3 phosphate hydro lyase
   D erythro imidazol glycerol phosphate → H2O + imidazole acetol phosphate  (cytosol_0)
   Genes: fig|742823.3.peg.1053

613. R04594
   H2O + alpha Ribazole 5 phosphate → Phosphate + alpha Ribazole  (cytosol_0)
   Genes: unknown gene

614. R05223
   alpha Ribazole + Adenosylcobinamide GDP → H + GMP + Calomide  (cytosol_0)
   Genes: unknown gene

615. ATP cobinamide Cobeta adenosyltransferase
   ATP + H + Cobinamide → Triphosphate + Adenosyl cobinamide  (cytosol_0)
   Genes: unknown gene

616. Trimetaphosphate hydrolase
   H2O + Trimetaphosphate ⇌ Triphosphate  (cytosol_0)
   Genes: RefSeq_._742823_._3_._ADMG01000023_._CDS_._22305_._22730_._fwd

617. adenylate kinase Inorganic triphosphate
   AMP + Triphosphate ⇌ ADP + PPi  (cytosol_0)
   Genes: RefSeq.742823.3.ADMG01000035.CDS.24003.24656.rev or (fig|742823.3.peg.1464)

618. R05221
   ATP + Adenosyl cobinamide → ADP + H + Adenosyl cobinamide phosphate  (cytosol_0)
   Genes: unknown gene

619. R05222
   GTP + Adenosyl cobinamide phosphate → PPi + H + Adenosylcobinamide GDP  (cytosol_0)
   Genes: unknown gene

620. Acyl carrier protein 4 pantetheine phosphohydrolase
   2 H + Phosphopantetheine + apo ACP → H2O + ACP  (cytosol_0)
   Genes: unknown gene

621. Acetyl CoA L homoserine O acetyltransferase
   Acetyl CoA + L Homoserine ⇌ CoA + O Acetyl L homoserine  (cytosol_0)
   Genes: fig|742823.3.peg.1581

622. 3R 3 hydroxymyristoyl acyl carrier protein UDP 3 O 3R 3 hydroxymyristoyl alpha D glucosamine N acetyltransferase
   UDP 3 O beta hydroxymyristoyl D glucosamine + HMA → UDP 2 3 bis3 hydroxytetradecanoylglucosamine + ACP  (cytosol_0)
   Genes: (fig|742823.3.peg.1090) or RefSeq.742823.3.ADMG01000029.CDS.26306.27403.rev

623. UDP 2 3 bis3 hydroxytetradecanoylglucosamine 2 3 bis 3 hydroxytetradecanoyl alpha D glucosaminyl 1 phosphate 2 3 bis3 hydroxytetradecanoyl glucosaminyltransferase
   UDP 2 3 bis3 hydroxytetradecanoylglucosamine + Lipid X ⇌ UDP + Lipid A disaccharide  (cytosol_0)
   Genes: RefSeq.742823.3.ADMG01000029.CDS.21100.22275.rev or (fig|742823.3.peg.1086)

624. ATP 2 3 2 3 tetrakis3 hydroxytetradecanoyl D glucosaminyl beta D 1 6 glucosaminyl alpha phosphate 4 O phosphotransferase
   ATP + Lipid A disaccharide ⇌ ADP + H + Lipid IVA  (cytosol_0)
   Genes: (fig|742823.3.peg.1467) or RefSeq.742823.3.ADMG01000035.CDS.25928.26962.rev

625. UDP 2 3 bis3R 3 hydroxymyristoyl alpha D glucosamine 2 3 bis3R 3 hydroxymyristoyl beta D glucosaminyl 1 phosphate phosphohydrolase
   H2O + UDP 2 3 bis3 hydroxytetradecanoylglucosamine → 2 H + UMP + Lipid X  (cytosol_0)
   Genes: (fig|742823.3.peg.1996) or (fig|742823.3.peg.1882)

626. LL 2 6 Diaminoheptanedioate 2 epimerase
   LL 2 6 Diaminopimelate ⇌ meso 2 6 Diaminopimelate  (cytosol_0)
   Genes: (fig|742823.3.peg.593) or RefSeq.742823.3.ADMG01000017.CDS.63364.64239.rev

627. L serine ammonia lyase
   L Serine → NH3 + Pyruvate  (cytosol_0)
   Genes: (fig|742823.3.peg.1758) and (fig|742823.3.peg.1758)

628. L serine hydro lyase adding 1 C indol 3 ylglycerol 3 phosphate L tryptophan and glyceraldehyde 3 phosphate forming
   L Serine + Indoleglycerol phosphate → H2O + L Tryptophan + Glyceraldehyde3 phosphate  (cytosol_0)
   Genes: ((fig|742823.3.peg.964) and ((fig|742823.3.peg.963) or RefSeq.742823.3.ADMG01000027.CDS.6035.7270.fwd)) or (fig|742823.3.peg.773)

629. L phenylalanine ammonia lyase trans cinnamate forming
   L Phenylalanine ⇌ NH3 + E Cinnamate  (cytosol_0)
   Genes: fig|742823.3.peg.854

630. R06134
   H2O + Amide ⇌ NH3 + Carboxylic acid  (cytosol_0)
   Genes: (fig|742823.3.peg.2277) or (fig|742823.3.peg.124)

631. ATP CMP phosphotransferase
   ATP + CMP + H ⇌ ADP + CDP  (cytosol_0)
   Genes: RefSeq.742823.3.ADMG01000058.CDS.42662.43333.fwd or (fig|742823.3.peg.2331)

632. FACOAL160ISO
   ATP + CoA + fa6 → PPi + AMP + fa6coa  (cytosol_0)
   Genes: (fig|742823.3.peg.66) or (fig|742823.3.peg.65) or (fig|742823.3.peg.452) or (fig|742823.3.peg.609) or (fig|742823.3.peg.2254)

633. UDP apiose apigenin 7 O beta D glucoside 2 O beta D apiofuranosyltransferase
   UDP apiose + Cosmetin ⇌ UDP + Apiin  (cytosol_0)
   Genes: fig|742823.3.peg.1731

634. N Carbamoyl beta alanine amidohydrolase
   H2O + 2 H + 3 Ureidopropanoate → CO2 + NH3 + beta Alanine  (cytosol_0)
   Genes: (fig|742823.3.peg.414) or (fig|742823.3.peg.2170)

635. trans 2 Methyl 5 isopropylhexa 2 5 dienal dehydrogenase
   H2O + NAD + trans 2 Methyl 5 isopropylhexa 2 5 dienal ⇌ NADH + 2 H + trans 2 Methyl 5 isopropylhexa 2 5 dienoic acid  (cytosol_0)
   Genes: RefSeq.742823.3.ADMG01000041.CDS.44668.45687.fwd or (fig|742823.3.peg.1907)

636. DNA replication
   → DNA replication  (cytosol_0)
   Genes: (fig|742823.3.peg.2328) and (fig|742823.3.peg.666) and (RefSeq.742823.3.ADMG01000035.CDS.52422.54710.fwd or (fig|742823.3.peg.1491)) and unknown genes and (fig|742823.3.peg.1521) and (fig|742823.3.peg.1766) and (fig|742823.3.peg.1612) and ((fig|742823.3.peg.908) or (fig|742823.3.peg.241) or (fig|742823.3.peg.528)) and (RefSeq.742823.3.ADMG01000035.CDS.7157.7711.fwd or (fig|742823.3.peg.1450)) and unknown gene and (fig|742823.3.peg.1895) and (fig|742823.3.peg.487) and (fig|742823.3.peg.1576) and unknown gene and ((fig|742823.3.peg.668) or RefSeq.742823.3.ADMG01000017.CDS.144298.145659.rev) and (fig|742823.3.peg.2345) and ((fig|742823.3.peg.1524) or (fig|742823.3.peg.830)) and (fig|742823.3.peg.667) and (fig|742823.3.peg.693) and (fig|742823.3.peg.1420) and unknown gene and (fig|742823.3.peg.1577)

637. ATP guanidinoethyyl methyl phosphate phosphotransferase
   ATP + Guanidinoethyl methyl phosphate ⇌ ADP + H + N Phosphoguanidinoethyl methyl phosphate  (cytosol_0)
   Genes: fig|742823.3.peg.1037

638. 2 Deoxycytidine 5 monophosphate phosphohydrolase
   H2O + dCMP → Phosphate + Deoxycytidine  (cytosol_0)
   Genes: fig|742823.3.peg.665

639. Deoxycytidine aminohydrolase
   H2O + H + Deoxycytidine → NH3 + Deoxyuridine  (cytosol_0)
   Genes: fig|742823.3.peg.1790

640. Uroporphyrinogen I carboxy lyase
   4 H + UroporphyrinogenI ⇌ 4 CO2 + CoproporphyrinogenI  (cytosol_0)
   Genes: fig|742823.3.peg.692

641. Deoxylimonate A ring lactonohydrolase
   H2O + Deoxylimonate ⇌ H + Deoxylimononic acid D ring lactone  (cytosol_0)
   Genes: fig|742823.3.peg.1041

642. succinate dehyrdogenase
   FADH2 + Ubiquinone 8 → FAD + H + Ubiquinol 8  (cytosol_0)
   Genes: (fig|742823.3.peg.292) and ((fig|742823.3.peg.2153) or (fig|742823.3.peg.293))

643. R05113
   CMP N acetylneuraminate + GT1a ⇌ CMP + H + GQ1  (cytosol_0)
   Genes: (fig|742823.3.peg.1598) or (fig|742823.3.peg.1679)

644. 2 3 Dihydroxy 3 methylbutanoate hydro lyase
   2 3 Dihydroxy isovalerate → H2O + 3 Methyl 2 oxobutanoate  (cytosol_0)
   Genes: (fig|742823.3.peg.828) or RefSeq.742823.3.ADMG01000020.CDS.19926.21584.rev

645. Creatinine iminohydrolase
   H2O + H + Creatinine ⇌ NH3 + N Methylhydantoin  (cytosol_0)
   Genes: fig|742823.3.peg.2042

646. ATP nucleoside phosphate phosphotransferase
   ATP + Nucleoside phosphate ⇌ ADP + NDP  (cytosol_0)
   Genes: (fig|742823.3.peg.1778) or RefSeq.742823.3.ADMG01000037.CDS.172444.173091.rev

647. diphosphate phosphohydrolase
   H2O + PPi → 2 Phosphate + H  (cytosol_0)
   Genes: fig|742823.3.peg.1401

648. diacylglycerol kinase n C14 1
   ATP + 1 2 Diacyl sn glycerol ditetradec 7 enoyl ⇌ ADP + 1 2 ditetradec 7 enoyl sn glycerol 3 phosphate  (cytosol_0)
   Genes: fig|742823.3.peg.2318

649. Cytosine aminohydrolase
   H2O + H + Cytosine → NH3 + Uracil  (cytosol_0)
   Genes: fig|742823.3.peg.1028

650. ATP branched chain fatty acid 1 phosphotransferase
   ATP + H + Isobutyrate ⇌ ADP + 2 Methylpropionyl phosphate  (cytosol_0)
   Genes: RefSeq_._742823_._3_._ADMG01000041_._CDS_._43303_._44652_._fwd

651. sinapoyl aldehyde NAD oxidoreductase
   H2O + NAD + Sinapaldehyde ⇌ NADH + 2 H + Sinapate  (cytosol_0)
   Genes: (fig|742823.3.peg.800) or RefSeq.742823.3.ADMG01000019.CDS.37376.38665.rev

652. sinapoyl aldehyde NADP oxidoreductase
   H2O + NADP + Sinapaldehyde ⇌ NADPH + 2 H + Sinapate  (cytosol_0)
   Genes: (fig|742823.3.peg.800) or RefSeq.742823.3.ADMG01000019.CDS.37376.38665.rev

653. R07763
   NADPH + H + 3 Oxostearoyl acp ⇌ NADP + 3 Hydroxystearoyl acp  (cytosol_0)
   Genes: RefSeq_._742823_._3_._ADMG01000008_._CDS_._17648_._18409_._rev

654. Nicotinate D ribonucleotide phosphohydrolase
   H2O + Nicotinate ribonucleotide → Phosphate + Nicotinate D ribonucleoside  (cytosol_0)
   Genes: fig|742823.3.peg.665

655. guanosine 3 5 bisdiphosphate 3 diphosphohydrolase
   H2O + Guanosine 3 5 bisdiphosphate → PPi + GDP  (cytosol_0)
   Genes: fig|742823.3.peg.1776

656. 1 Pyrroline 4 hydroxy 2 carboxylate aminohydrolase decyclizing
   NH3 + 2 5 Dioxopentanoate → H2O + H + 1 Pyrroline 4 hydroxy 2 carboxylate  (cytosol_0)
   Genes: fig|742823.3.peg.1637

657. galactarate hydro lyase 5 dehydro 4 deoxy D glucarate forming
   D Mucic acid → H2O + 5 Dehydro 4 deoxy D glucarate  (cytosol_0)
   Genes: (fig|742823.3.peg.1760) or RefSeq.742823.3.ADMG01000037.CDS.143143.144150.rev

658. 1D myo Inositol 1 phosphate phosphohydrolase
   H2O + Inositol 1 phosphate → Phosphate + L Inositol  (cytosol_0)
   Genes: fig|742823.3.peg.1124

659. 1 4 Hydroxyphenyl 2 methylaminoethanol hydro lyase
   1 4 Hydroxyphenyl 2 methylaminoethanol ⇌ Methanamine + 4 Hydroxyphenylacetaldehyde  (cytosol_0)
   Genes: fig|742823.3.peg.2116

660. N Methylhexanamide amidohydrolase
   H2O + N Methylhexanamide ⇌ Methanamine + Hexanoate  (cytosol_0)
   Genes: fig|742823.3.peg.1643

661. R04661
   CMP N acetylneuraminate + GD1a ⇌ CMP + H + GT1b  (cytosol_0)
   Genes: (fig|742823.3.peg.1598) or (fig|742823.3.peg.1679)

662. ATP AMP phosphotransferase
   ATP + AMP + H ⇌ 2 ADP  (cytosol_0)
   Genes: (RefSeq.742823.3.ADMG01000035.CDS.24003.24656.rev or (fig|742823.3.peg.1464)) or RefSeq.742823.3.ADMG01000016.CDS.87219.88058.rev

663. 2 Dehydro 3 deoxy D arabino heptonate 7 phosphate phosphate lyase cyclyzing
   DAHP → Phosphate + 5 Dehydroquinate  (cytosol_0)
   Genes: RefSeq_._742823_._3_._ADMG01000040_._CDS_._8693_._8980_._fwd

664. 3 Dehydroquinate hydro lyase
   5 Dehydroquinate → H2O + 3 Dehydroshikimate  (cytosol_0)
   Genes: (fig|742823.3.peg.2119) or (fig|742823.3.peg.1865)

665. hydroxycinnamoyl CoA anthocyanidin 3 5 diglucoside 5 O glucoside 6 O hydroxycinnamoyltransferase
   4 Coumaroyl CoA + Pelargonin ⇌ CoA + Pelargonidin 3 O beta D glucoside 5 O 6 coumaroyl beta D glucoside  (cytosol_0)
   Genes: fig|742823.3.peg.699

666. Dodecanoyl acyl carrier protein malonyl CoA C acyltransferasedecarboxylating oxoacyl and enoyl reducing
   NADH + 2 H + 2E Dodecenoyl acp → NAD + Dodecanoyl ACP  (cytosol_0)
   Genes: fig|742823.3.peg.1750

667. L Histidinol phosphate phosphohydrolase
   H2O + L histidinol phosphate → Phosphate + L Histidinol  (cytosol_0)
   Genes: (fig|742823.3.peg.1053) or RefSeq.742823.3.ADMG01000028.CDS.35759.36832.rev

668. L Histidinol NAD oxidoreductase
   NAD + L Histidinol ⇌ NADH + H + L Histidinal  (cytosol_0)
   Genes: ((fig|742823.3.peg.1055) or RefSeq.742823.3.ADMG01000028.CDS.37960.39276.rev) or ((fig|742823.3.peg.1055) or RefSeq.742823.3.ADMG01000028.CDS.37960.39276.rev)

669. L histidinal NAD oxidoreductase
   H2O + NAD + L Histidinal → NADH + 2 H + L Histidine  (cytosol_0)
   Genes: ((fig|742823.3.peg.1055) or RefSeq.742823.3.ADMG01000028.CDS.37960.39276.rev) or ((fig|742823.3.peg.1055) or RefSeq.742823.3.ADMG01000028.CDS.37960.39276.rev)

670. Protein glutamine amidohydrolase
   H2O + Protein glutamine ⇌ NH3 + Protein glutamate  (cytosol_0)
   Genes: fig|742823.3.peg.124

671. NAD dependent threonine 4 phosphate dehydrogenase
   NAD + 4 Phosphonooxy threonine ⇌ NADH + H + 2 Amino 3 oxo 4 phosphonooxybutyrate  (cytosol_0)
   Genes: (RefSeq.742823.3.ADMG01000016.CDS.75191.76162.fwd or (fig|742823.3.peg.499)) or (RefSeq.742823.3.ADMG01000016.CDS.75191.76162.fwd or (fig|742823.3.peg.499))

672. R07406
   H + 2 Amino 3 oxo 4 phosphonooxybutyrate → CO2 + 3 Amino 2 oxopropyl phosphate  (cytosol_0)
   Genes: RefSeq.742823.3.ADMG01000016.CDS.75191.76162.fwd or (fig|742823.3.peg.499)

673. 4 phosphonooxythreonine NAD oxidoreductase
   NAD + 4 Phosphonooxy threonine ⇌ NADH + CO2 + 3 Amino 2 oxopropyl phosphate  (cytosol_0)
   Genes: RefSeq.742823.3.ADMG01000016.CDS.75191.76162.fwd or (fig|742823.3.peg.499)

674. R08086
   H2O + NAD + Geranial ⇌ NADH + 2 H + Geranic acid  (cytosol_0)
   Genes: RefSeq.742823.3.ADMG01000041.CDS.44668.45687.fwd or (fig|742823.3.peg.1907)

675. methionyl aminopeptidase
   H2O + gly pro L → Glycine + L Proline  (cytosol_0)
   Genes: (fig|742823.3.peg.1118) or (fig|742823.3.peg.1773) or (fig|742823.3.peg.2295) or ((fig|742823.3.peg.1962) or (fig|742823.3.peg.1194) or (fig|742823.3.peg.1606)) or ((fig|742823.3.peg.1962) or (fig|742823.3.peg.1194) or (fig|742823.3.peg.1606))

676. R07418
   H2O + NADP + gamma glutamyl gamma butyraldehyde → NADPH + 2 H + gamma Glutamyl GABA  (cytosol_0)
   Genes: RefSeq.742823.3.ADMG01000041.CDS.44668.45687.fwd or (fig|742823.3.peg.1907)